Cardiolipin Biosynthesis CL(16:1(9Z)/18:2(9Z,12Z)/18:3(9Z,12Z,15Z)/20:3(8Z,11Z,14Z)) (SMP0084228, PW085246)

Organism: Caenorhabditis elegans
Category: Metabolic

Summary:
Cardiolipin (CL) is an important component of the inner mitochondrial membrane where it constitutes about 20% of the total lipid composition. It is essential for the optimal function of numerous enzymes that are involved in mitochondrial energy metabolism (Wikipedia). Cardiolipin biosynthesis occurs mainly in the mitochondria, but there also exists an alternative synthesis route for CDP-diacylglycerol that takes place in the endoplasmic reticulum. This second route may supplement this pathway. All membrane-localized enzymes are coloured dark green in the image. First, dihydroxyacetone phosphate (or glycerone phosphate) from glycolysis is used by the cytosolic enzyme glycerol-3-phosphate dehydrogenase [NAD(+)] to synthesize sn-glycerol 3-phosphate. Second, the mitochondrial outer membrane enzyme glycerol-3-phosphate acyltransferase esterifies an acyl-group to the sn-1 position of sn-glycerol 3-phosphate to form 1-acyl-sn-glycerol 3-phosphate (lysophosphatidic acid or LPA). Third, the enzyme 1-acyl-sn-glycerol-3-phosphate acyltransferase converts LPA into phosphatidic acid (PA or 1,2-diacyl-sn-glycerol 3-phosphate) by esterifying an acyl-group to the sn-2 position of the glycerol backbone. PA is then transferred to the inner mitochondrial membrane to continue cardiolipin synthesis. Fourth, magnesium-dependent phosphatidate cytidylyltransferase catalyzes the conversion of PA into CDP-diacylglycerol. Fifth, CDP-diacylglycerol--glycerol-3-phosphate 3-phosphatidyltransferase synthesizes phosphatidylglycerophosphate (PGP). Sixth, phosphatidylglycerophosphatase and protein-tyrosine phosphatase dephosphorylates PGP to form phosphatidylglycerol (PG). Last, cardiolipin synthase catalyzes the synthesis of cardiolipin by transferring a phosphatidyl group from a second CDP-diacylglycerol to PG.

Steps:
1. NADH + Dihydroxyacetone phosphate + Hydrogen Ion => NAD + Glycerol 3-phosphate; enzyme: Glycerol-3-phosphate dehydrogenase [NAD(+)], cytoplasmic (gpdh-2)
2. Palmitoleyl-CoA + Glycerol 3-phosphate => Coenzyme A + LPA(16:1(9Z)/0:0); enzyme: Probable glycerol-3-phosphate acyltransferase, mitochondrial (acl-6)
3. Linoleoyl-CoA + LPA(16:1(9Z)/0:0) => Coenzyme A + PA(16:1(9Z)/18:2(9Z,12Z)); enzyme: Putative 1-acyl-sn-glycerol-3-phosphate acyltransferase acl-1 (acl-1)
4. Transport: PA(16:1(9Z)/18:2(9Z,12Z)) [Mitochondrial Outer Membrane] => PA(16:1(9Z)/18:2(9Z,12Z)) [Mitochondrial Inner Membrane]
5. PA(16:1(9Z)/18:2(9Z,12Z)) + Cytidine triphosphate => Pyrophosphate + CDP-DG(16:1(9Z)/18:2(9Z,12Z)); enzyme: Phosphatidate cytidylyltransferase (cdgs-1); EC 2.7.7.41
6. CDP-DG(16:1(9Z)/18:2(9Z,12Z)) + Glycerol 3-phosphate => Cytidine monophosphate + PGP(16:1(9Z)/18:2(9Z,12Z)); enzyme: CDP-diacylglycerol--glycerol-3-phosphate 3-phosphatidyltransferase (pgs-1); EC 2.7.8.5
7. Water + PGP(16:1(9Z)/18:2(9Z,12Z)) => PG(16:1(9Z)/18:2(9Z,12Z)) + Phosphate; enzyme: Uncharacterized protein (F13D11.3)
8. CDP-DG(18:3(9Z,12Z,15Z)/20:3(8Z,11Z,14Z)) + PG(16:1(9Z)/18:2(9Z,12Z)) => Cytidine monophosphate + CL(16:1(9Z)/18:2(9Z,12Z)/18:3(9Z,12Z,15Z)/20:3(8Z,11Z,14Z)); enzyme: Probable cardiolipin synthase (CMP-forming) (crls-1)

Linked pathways:
Glycolysis via Dihydroxyacetone phosphate

Proteins:
Probable glycerol-3-phosphate dehydrogenase 2 (gpdh-2, P34517); Probable cardiolipin synthase (CMP-forming) (crls-1, O01916); Uncharacterized protein (F13D11.3, Q19388); CDP-diacylglycerol--glycerol-3-phosphate 3-phosphatidyltransferase (pgs-1, Q9BL79); Phosphatidate cytidylyltransferase (cdgs-1, P53439); Putative 1-acyl-sn-glycerol-3-phosphate acyltransferase acl-1 (acl-1, Q93841); Probable glycerol-3-phosphate acyltransferase, mitochondrial (acl-6, Q22949)

Metabolites:
CDP-DG(16:1(9Z)/18:2(9Z,12Z)); CDP-DG(18:3(9Z,12Z,15Z)/20:3(8Z,11Z,14Z)); CL(16:1(9Z)/18:2(9Z,12Z)/18:3(9Z,12Z,15Z)/20:3(8Z,11Z,14Z)); Coenzyme A; Cytidine monophosphate; Cytidine triphosphate; Dihydroxyacetone phosphate; Glycerol 3-phosphate; Hydrogen Ion; LPA(16:1(9Z)/0:0); Linoleoyl-CoA; NAD; NADH; PA(16:1(9Z)/18:2(9Z,12Z)); PG(16:1(9Z)/18:2(9Z,12Z)); PGP(16:1(9Z)/18:2(9Z,12Z)); Palmitoleyl-CoA; Phosphate; Pyrophosphate; Water